One subsystem of Mus musculus (alejandrocs98/masters-thesis), a genome-scale metabolic model of Mus musculus: 5 reactions and 6 genes.

reaction | equation | compartment | EC | gene rule | PMID
Desmosterol Reductase | Desmosterol + Proton + Nicotinamide Adenine Dinucleotide Phosphate - Reduced → Cholesterol + Nicotinamide Adenine Dinucleotide Phosphate | endoplasmic_reticulum | - | Dhcr24 | -
Mevalonate kinase  atp | Adenosine Triphosphate + (R)-Mevalonate → (R)-5-Phosphonatomevalonate + Adenosine Diphosphate + Proton | cytoplasm | 2.7.1.36 | Mvk | -
Phosphomevalonate kinase | (R)-5-Phosphonatomevalonate + Adenosine Triphosphate → (R)-5-Diphosphomevalonate + Adenosine Diphosphate | cytoplasm | 2.7.4.2 | Pmvk | -
Diphosphomevalonate decarboxylase | (R)-5-Diphosphomevalonate + Adenosine Triphosphate → Adenosine Diphosphate + Carbon Dioxide + Isopentenyl Diphosphate + Orthophosphate | cytoplasm | 4.1.1.33 | Mvd | -
Isopentenyl-diphosphate D-isomerase | Isopentenyl Diphosphate ⇌ Dimethylallyl Diphosphate | cytoplasm | 5.3.3.2 | Idi1 or Idi2 | -

Subsystem: Squalene and cholesterol synthesis